Aminosugar metabolism in Erysipelotrichaceae nov ERR1022368
Subsystem of AGORA2 Erysipelotrichaceae nov ERR1022368, a genome-scale metabolic model of Erysipelotrichaceae nov ERR1022368, version 2.01. It holds 10 reactions and 13 genes.

reaction | equation | compartment | EC | gene rule | PMID
AGDC: N-Acetylglucosamine-6-Phosphate Deacetylase | N-acetyl-D-glucosamine 6-phosphate(2-) + H2O → Acetate + D-Glucosamine 6-phosphate | cytosol | 3.5.1.25 | ERR1022368.contigs.RAST.CDS.342 | -
G6PDA: Glucosamine-6-Phosphate Deaminase | D-Glucosamine 6-phosphate + H2O → D-Fructose 6-phosphate + Ammonium | cytosol | 3.5.99.6 | ERR1022368.contigs.RAST.CDS.804 or ERR1022368.contigs.RAST.CDS.1889 | -
GF6PTA: Glutamine-Fructose-6-Phosphate Transaminase | D-Fructose 6-phosphate + L-glutamine → D-Glucosamine 6-phosphate + L-glutamate | cytosol | 2.6.1.16 | ERR1022368.contigs.RAST.CDS.2365 | -
AHEXASE3: Hexosaminidase | N,N-diacetylchitobiose + H2O ⇌ 2 N-acetyl-D-glucosamine | cytosol | 3.2.1.52 | ERR1022368.contigs.RAST.CDS.153 or ERR1022368.contigs.RAST.CDS.2294 or ERR1022368.contigs.RAST.CDS.1849 | -
AMANK: N-Acetyl-D-Mannosamine Kinase | N-acetyl-D-mannosamine + ATP → N-acetyl-D-mannosamine 6-phosphate(2-) + ADP + H+ | cytosol | 2.7.1.60 | ERR1022368.contigs.RAST.CDS.41 | -
UAGDP: UDP-N-Acetylglucosamine Diphosphorylase | N-Acetyl-D-glucosamine 1-phosphate + H+ + UTP → Diphosphate + UDP-N-acetyl-alpha-D-glucosamine(2-) | cytosol | 2.7.7.23 | (ERR1022368.contigs.RAST.CDS.550 or ERR1022368.contigs.RAST.CDS.91) and ERR1022368.contigs.RAST.CDS.550 | -
UAG2E: UDP-N-acetylglucosamine 2-epimerase | UDP-N-acetyl-alpha-D-glucosamine(2-) ⇌ UDP-N-acetyl-D-mannosamine | cytosol | 5.1.3.14 | - | -
UACMAMAT: beta-1,4-N-acetylmannosaminyltransferase | UDP-N-acetyl-D-mannosamine + Undecaprenyl diphospho N-acetyl-glucosamine ⇌ N-Acetyl-beta-D-mannosaminyl-1,4-N-acetyl-D- glucosaminyldiphosphoundecaprenol + H+ + UDP | cytosol | 2.4.1.187 | - | -
UAG4E: UDP-N-Acetylglucosamine 4-Epimerase | UDP-N-acetyl-alpha-D-glucosamine(2-) ⇌ UDP-N-acetyl-D-galactosamine(2-) | cytosol | 5.1.3.7 | ERR1022368.contigs.RAST.CDS.1913 or ERR1022368.contigs.RAST.CDS.321 | -
UAGCVT_r: UDP-N-acetylglucosamine 1-carboxyvinyltransferase (EC 2.5.1.7) | Phosphoenolpyruvate + UDP-N-acetyl-alpha-D-glucosamine(2-) ⇌ phosphate + UDP-N-acetyl-3-O-(1-carboxyvinyl)-D-glucosamine | cytosol | 2.5.1.7 | ERR1022368.contigs.RAST.CDS.1327 | -